Anaplerotic Reactions in Mycobacterium komanii GPK 1020
Subsystem of EMBL GEMs Mycobacterium komanii GPK 1020, a genome-scale metabolic model of Mycobacterium komanii GPK 1020. It holds 8 reactions and 8 genes.
The model file names no subsystems; reactions are grouped by the subsystem or pathway that their identifiers have in BiGG, VMH, KEGG or MetaCyc, so a group may be only a fragment of its pathway.

1. Isocitrate lyase (ICL), EC 4.1.3.1
   Isocitrate → Glyoxylate + Succinate  (cytosol)
   Genes: WP_090276230.1

2. Malate synthase (MALS), EC 2.3.3.9
   Acetyl-CoA + Glyoxylate + H2O → CoA + H+ + L-Malate  (cytosol)
   Genes: WP_090277346.1

3. Malic enzyme (NAD) (ME1), EC 1.1.1.39
   L-Malate + NAD+ → CO2 + NADH + Pyruvate  (cytosol)
   Genes: WP_090275960.1 or WP_090279268.1

4. Malic enzyme (NADP) (ME2), EC 1.1.1.40
   L-Malate + NADP+ → CO2 + NADPH + Pyruvate  (cytosol)
   Genes: WP_090275960.1

5. Inorganic diphosphatase (PPA), EC 3.6.1.1
   H2O + Diphosphate → H+ + 2 Phosphate  (cytosol)
   Genes: WP_090276306.1 or WP_090278558.1

6. Inorganic triphosphatase (PPA2), EC 3.6.1.25
   H2O + Inorganic triphosphate → H+ + Phosphate + Diphosphate  (cytosol)
   Genes: WP_090276306.1

7. Phosphoenolpyruvate carboxylase (PPC), EC 4.1.1.31
   CO2 + H2O + Phosphoenolpyruvate → H+ + Oxaloacetate + Phosphate  (cytosol)
   Genes: WP_090278739.1

8. Phosphoenolpyruvate carboxykinase (PPCK), EC 4.1.1.49
   ATP + Oxaloacetate → ADP + CO2 + Phosphoenolpyruvate  (cytosol)
   Genes: WP_090277596.1